One subsystem of LPL_RA1 (Devlin-Moyer/macaw), a genome-scale metabolic model of Lactiplantibacillus plantarum WCFS1: 5 reactions and 5 genes.

1. 2,3,4,5-tetrahydrodipicolinate:NAD+ 4-oxidoreductase, EC 1.17.1.8
   H2O + NAD+ + 2,3,4,5-Tetrahydrodipicolinate <-> NADH + H+ + (2S,4S)-4-Hydroxy-2,3,4,5-tetrahydrodipicolinate  (system)
   Genes: lp_1874

2. 2,3,4,5-tetrahydrodipicolinate:NADP+ 4-oxidoreductase, EC 1.17.1.8
   H2O + NADP+ + 2,3,4,5-Tetrahydrodipicolinate <-> NADPH + H+ + (2S,4S)-4-Hydroxy-2,3,4,5-tetrahydrodipicolinate  (system)
   Genes: lp_1874

3. L-aspartate-4-semialdehyde hydro-lyase [adding pyruvate and cyclizing; (2S,4S)-4-hydroxy-2,3,4,5-tetrahydrodipicolinate-forming], EC 4.3.3.7
   Pyruvate + L-Aspartate 4-semialdehyde <-> H2O + (2S,4S)-4-Hydroxy-2,3,4,5-tetrahydrodipicolinate  (system)
   Genes: lp_2685 or lp_2123

4. Acetyl-CoA:L-2,3,4,5-tetrahydrodipicolinate N2-acetyltransferase, EC 2.3.1.89, 2.3.1.-
   H2O + Acetyl-CoA + 2,3,4,5-Tetrahydrodipicolinate <-> CoA + N-Acetyl-L-2-amino-6-oxopimelate  (system)
   Genes: lp_2264

5. (S)-4-hydroxymandelate:oxygen 1-oxidoreductase, EC 1.1.3.46
   Oxygen + (S)-4-Hydroxymandelate <-> Hydrogen peroxide + 4-Hydroxyphenylglyoxylate  (system)
   Genes: lp_3586

Genes: lp_1874, lp_2264, lp_3586, lp_2685, lp_2123

Subsystem: Monobactam biosynthesis